Escherichia_27 (cgj-tang/MAMBO_MCMC_run): Transport (part 2 of 2)
Organism: an organism or community that the file does not name
210 reactions and 300 genes.
The model file names no subsystems; reactions are grouped by the subsystem or pathway that their identifiers have in BiGG, VMH, KEGG or MetaCyc, so a group may be only a fragment of its pathway.

103. Ammonia transport via diffusion
   NH3 [extracellular_0] <=> NH3 [cytosol_0]
   Genes: kb|g.3210.peg.1282

104. L-Arabinose-ABC transport
   H2O [cytosol_0] + ATP [cytosol_0] + L-Arabinose [extracellular_0] => ADP [cytosol_0] + Phosphate [cytosol_0] + H+ [cytosol_0] + L-Arabinose [cytosol_0]
   Genes: (kb|g.3210.peg.664) or (kb|g.3210.peg.253) or (kb|g.3210.peg.272) or (kb|g.3210.peg.1167)

105. Octadecanoate transport via proton symport
   H+ [extracellular_0] + ocdca [extracellular_0] <=> H+ [cytosol_0] + ocdca [cytosol_0]
   Genes: kb|g.3210.peg.4103

106. L-Glutamine-ABC transport, EC 3.6.3.21, 7.4.2.1
   H2O [cytosol_0] + ATP [cytosol_0] + L-Glutamine [extracellular_0] => ADP [cytosol_0] + Phosphate [cytosol_0] + L-Glutamine [cytosol_0] + H+ [cytosol_0]
   Genes: (kb|g.3210.peg.53) and unknown genes

107. Betaine-ABC transport, EC 3.A.1.12.-
   H2O [cytosol_0] + ATP [cytosol_0] + BET [extracellular_0] => ADP [cytosol_0] + Phosphate [cytosol_0] + H+ [cytosol_0] + BET [cytosol_0]
   Genes: (kb|g.3210.peg.1591) or (kb|g.3210.peg.1733)

108. L-Leucine-ABC transport, EC 3.6.3.22
   H2O [cytosol_0] + ATP [cytosol_0] + L-Leucine [extracellular_0] => ADP [cytosol_0] + Phosphate [cytosol_0] + H+ [cytosol_0] + L-Leucine [cytosol_0]
   Genes: (kb|g.3210.peg.2370) or (kb|g.3210.peg.2839) or (kb|g.3210.peg.2435) or (kb|g.3210.peg.2135) or (kb|g.3210.peg.2679) or (kb|g.3210.peg.2932)

109. Branched chain amino acid:H+ symporter (Leucine)
   H+ [extracellular_0] + L-Leucine [extracellular_0] <=> H+ [cytosol_0] + L-Leucine [cytosol_0]
   Genes: kb|g.3210.peg.1850

110. Hypoxanthine ion-coupled transport
   H+ [extracellular_0] + HYXN [extracellular_0] <=> H+ [cytosol_0] + HYXN [cytosol_0]
   Genes: (kb|g.3210.peg.3165) or (kb|g.3210.peg.3095)

111. D-galactose transport in via proton symport
   H+ [extracellular_0] + Galactose [extracellular_0] <=> H+ [cytosol_0] + Galactose [cytosol_0]
   Genes: (kb|g.3210.peg.3340) or (kb|g.3210.peg.2005)

112. SERt2, EC 2.A.42.-.-
   L-Serine [extracellular_0] + H+ [extracellular_0] <=> L-Serine [cytosol_0] + H+ [cytosol_0]
   Genes: (kb|g.3210.peg.3504) or ((kb|g.3210.peg.2439) or (kb|g.3210.peg.3886) or (kb|g.3210.peg.3564) or (kb|g.3210.peg.2972))

113. Glycolate transport via proton symport
   H+ [extracellular_0] + Glycolate [extracellular_0] <=> H+ [cytosol_0] + Glycolate [cytosol_0]
   Genes: (kb|g.3210.peg.3966) or (kb|g.3210.peg.3050)

114. Potassium ABC transporter, EC 3.6.3.10, 3.6.3.12, 7.2.2.d
   H2O [cytosol_0] + ATP [cytosol_0] + K+ [extracellular_0] => ADP [cytosol_0] + Phosphate [cytosol_0] + H+ [cytosol_0] + K+ [cytosol_0]
   Genes: (kb|g.3210.peg.3651) or (kb|g.3210.peg.3343) or (kb|g.3210.peg.3803)

115. Fe(III)dicitrate-ABC transport, EC 3.6.3.34, 7.2.2.r
   H2O [cytosol_0] + ATP [cytosol_0] + Fe(III)dicitrate [extracellular_0] => ADP [cytosol_0] + Phosphate [cytosol_0] + H+ [cytosol_0] + Fe(III)dicitrate [cytosol_0]
   Genes: (kb|g.3210.peg.2934) and (kb|g.3210.peg.2304)

116. Pantothenate sodium symporter
   PAN [extracellular_0] + Na+ [extracellular_0] <=> PAN [cytosol_0] + Na+ [cytosol_0]
   Genes: kb|g.3210.peg.707

117. iron (II) transport via ABC system
   H2O [cytosol_0] + ATP [cytosol_0] + Fe2+ [extracellular_0] => ADP [cytosol_0] + Phosphate [cytosol_0] + H+ [cytosol_0] + Fe2+ [cytosol_0]
   Genes: kb|g.3210.peg.2433

118. 3-phenylpropionate transport via proton symport, reversible
   H+ [extracellular_0] + Phenylpropanoate [extracellular_0] <=> H+ [cytosol_0] + Phenylpropanoate [cytosol_0]
   Genes: kb|g.3210.peg.1395

119. deoxyguanosine transport in via proton symport
   H+ [extracellular_0] + Deoxyguanosine [extracellular_0] <=> H+ [cytosol_0] + Deoxyguanosine [cytosol_0]
   Genes: (kb|g.3210.peg.4148) or (kb|g.3210.peg.1285)

120. Isethionate transport via ABC system
   H2O [cytosol_0] + ATP [cytosol_0] + Isethionate [extracellular_0] => ADP [cytosol_0] + Phosphate [cytosol_0] + H+ [cytosol_0] + Isethionate [cytosol_0]
   Genes: (kb|g.3210.peg.187) and (kb|g.3210.peg.12) and (kb|g.3210.peg.591)

121. 2-oxoglutarate transport in via proton symport, EC 2.A.1.6.-
   2-Oxoglutarate [extracellular_0] + H+ [extracellular_0] <=> 2-Oxoglutarate [cytosol_0] + H+ [cytosol_0]
   Genes: (kb|g.3210.peg.19) or (kb|g.3210.peg.4168)

122. chlorideion transport out via diffusion
   Cl- [extracellular_0] <=> Cl- [cytosol_0]
   Genes: kb|g.3210.peg.4301

123. Dipeptide transport via ABC system (gly-glu)
   H2O [cytosol_0] + ATP [cytosol_0] + gly-glu-L [extracellular_0] => ADP [cytosol_0] + Phosphate [cytosol_0] + H+ [cytosol_0] + gly-glu-L [cytosol_0]
   Genes: ((kb|g.3210.peg.376) or (kb|g.3210.peg.740) or (kb|g.3210.peg.3663)) or (kb|g.3210.peg.111) or ((kb|g.3210.peg.3006) or (kb|g.3210.peg.1170) or (kb|g.3210.peg.426)) or (kb|g.3210.peg.263) or ((kb|g.3210.peg.198) or (kb|g.3210.peg.1848))

124. manganese transport in via proton symport, EC 2.A.55.-.-
   Mn2+ [extracellular_0] + H+ [extracellular_0] => Mn2+ [cytosol_0] + H+ [cytosol_0]
   Genes: kb|g.3210.peg.4109

125. formate transport in via proton symport
   Formate [extracellular_0] + H+ [extracellular_0] <=> Formate [cytosol_0] + H+ [cytosol_0]
   Genes: (kb|g.3210.peg.1455) or (kb|g.3210.peg.21)

126. formate dehydrogenase (quinone-8: 2 protons), EC 1.2.2.1
   Formate [cytosol_0] + 3 H+ [cytosol_0] + Ubiquinone-8 [cytosol_0] => CO2 [cytosol_0] + 2 H+ [extracellular_0] + Ubiquinol-8 [cytosol_0]
   Genes: ((kb|g.3210.peg.168) or (kb|g.3210.peg.853)) and (kb|g.3210.peg.3247) and unknown gene and (kb|g.3210.peg.3646) and ((kb|g.3210.peg.945) or (kb|g.3210.peg.2290)) and (kb|g.3210.peg.2423) and (kb|g.3210.peg.643)

127. glucuronate transport in via proton symport, EC 2.A.1.14.-
   H+ [extracellular_0] + Glucuronate [extracellular_0] <=> H+ [cytosol_0] + Glucuronate [cytosol_0]
   Genes: (kb|g.3210.peg.4362) or (kb|g.3210.peg.3727) or (kb|g.3210.peg.3118)

128. Zinc-ABC transport, EC 3.A.1.15.-, 7.2.2.s
   H2O [cytosol_0] + ATP [cytosol_0] + Zn2+ [extracellular_0] => ADP [cytosol_0] + Phosphate [cytosol_0] + Zn2+ [cytosol_0] + H+ [cytosol_0]
   Genes: (kb|g.3210.peg.739) and (kb|g.3210.peg.224) and (kb|g.3210.peg.315)

129. Uridine ion-coupled transport
   H+ [extracellular_0] + Uridine [extracellular_0] <=> H+ [cytosol_0] + Uridine [cytosol_0]
   Genes: (kb|g.3210.peg.4148) or (kb|g.3210.peg.1285)

130. uridine transport in via sodium symport
   Uridine [extracellular_0] + Na+ [extracellular_0] <=> Uridine [cytosol_0] + Na+ [cytosol_0]
   Genes: kb|g.3210.peg.1767

131. melibiose transport in via symport
   H+ [extracellular_0] + Melibiose [extracellular_0] <=> H+ [cytosol_0] + Melibiose [cytosol_0]
   Genes: kb|g.3210.peg.1937

132. phosphate ABC transporter permease protein
   PPi [cytosol_0] + H+ [cytosol_0] => PPi [extracellular_0] + H+ [extracellular_0]
   Genes: (kb|g.3210.peg.1567) or (kb|g.3210.peg.3236)

133. Arsenate transporter
   Arsenate [cytosol_0] => Arsenate [extracellular_0]
   Genes: kb|g.3210.peg.1199

134. Potassium uptake, EC 1.A.1.-.-
   K+ [extracellular_0] <=> K+ [cytosol_0]
   Genes: (kb|g.3210.peg.1931) or (kb|g.3210.peg.239) or (kb|g.3210.peg.919)

135. ethanesulfonate transport via ABC system
   H2O [cytosol_0] + ATP [cytosol_0] + ethanesulfonate [extracellular_0] => ADP [cytosol_0] + Phosphate [cytosol_0] + H+ [cytosol_0] + ethanesulfonate [cytosol_0]
   Genes: (kb|g.3210.peg.187) and (kb|g.3210.peg.12) and (kb|g.3210.peg.591)

136. Dipeptide transport via ABC system (gly-gln), EC 3.6.3.23, 3.A.1.5.-
   H2O [cytosol_0] + ATP [cytosol_0] + Gly-Gln [extracellular_0] => ADP [cytosol_0] + Phosphate [cytosol_0] + H+ [cytosol_0] + Gly-Gln [cytosol_0]
   Genes: ((kb|g.3210.peg.376) or (kb|g.3210.peg.740) or (kb|g.3210.peg.3663)) or (kb|g.3210.peg.111) or ((kb|g.3210.peg.3006) or (kb|g.3210.peg.1170) or (kb|g.3210.peg.426)) or (kb|g.3210.peg.263) or ((kb|g.3210.peg.198) or (kb|g.3210.peg.1848))

137. Dipeptide transport via ABC system (gly-asn), EC 3.A.1.5.-
   H2O [cytosol_0] + ATP [cytosol_0] + gly-asn-L [extracellular_0] => ADP [cytosol_0] + Phosphate [cytosol_0] + H+ [cytosol_0] + gly-asn-L [cytosol_0]
   Genes: ((kb|g.3210.peg.376) or (kb|g.3210.peg.740) or (kb|g.3210.peg.3663)) or (kb|g.3210.peg.111) or ((kb|g.3210.peg.3006) or (kb|g.3210.peg.1170) or (kb|g.3210.peg.426)) or (kb|g.3210.peg.263) or ((kb|g.3210.peg.198) or (kb|g.3210.peg.1848))

138. THRt2
   H+ [extracellular_0] + L-Threonine [extracellular_0] <=> H+ [cytosol_0] + L-Threonine [cytosol_0]
   Genes: kb|g.3210.peg.3230

139. cadmium transport out via ABC system, EC 3.6.3.3, 3.6.3.46, 3.A.3.-.-
   H2O [cytosol_0] + ATP [cytosol_0] + Cd2+ [cytosol_0] => ADP [cytosol_0] + Phosphate [cytosol_0] + H+ [cytosol_0] + Cd2+ [extracellular_0]
   Genes: (kb|g.3210.peg.2734) or (kb|g.3210.peg.773)

140. Maltotriose transport via ABC system, EC 3.6.3.18
   H2O [cytosol_0] + ATP [cytosol_0] + Amylotriose [extracellular_0] => ADP [cytosol_0] + Phosphate [cytosol_0] + H+ [cytosol_0] + Amylotriose [cytosol_0]
   Genes: ((kb|g.3210.peg.3273) or (kb|g.3210.peg.1083)) or ((kb|g.3210.peg.1378) and (kb|g.3210.peg.1461) and (kb|g.3210.peg.1587) and (kb|g.3210.peg.1161))

141. calcium transport in/out via proton antiporter, EC 2.A.19.-.-
   Ca2+ [cytosol_0] + H+ [extracellular_0] <=> Ca2+ [extracellular_0] + H+ [cytosol_0]
   Genes: kb|g.3210.peg.4334

142. cytosine transport in via proton symport
   H+ [extracellular_0] + Cytosine [extracellular_0] <=> H+ [cytosol_0] + Cytosine [cytosol_0]
   Genes: (unknown gene and (kb|g.3210.peg.3900)) or (kb|g.3210.peg.1857)

143. 2-dehydro-3-deoxy-D-gluconate transport via proton symport, reversible
   H+ [extracellular_0] + 2-keto-3-deoxygluconate [extracellular_0] <=> H+ [cytosol_0] + 2-keto-3-deoxygluconate [cytosol_0]
   Genes: kb|g.3210.peg.3047

144. FE3t4
   fe3 [extracellular_0] => fe3 [cytosol_0]
   Genes: (kb|g.3210.peg.380) and (kb|g.3210.peg.676)

145. L-methionine S-oxide transport via ABC system
   H2O [cytosol_0] + ATP [cytosol_0] + L-Methionine S-oxide [extracellular_0] => ADP [cytosol_0] + Phosphate [cytosol_0] + H+ [cytosol_0] + L-Methionine S-oxide [cytosol_0]
   Genes: ((kb|g.3210.peg.3724) or (kb|g.3210.peg.3507)) and (kb|g.3210.peg.3241) and unknown gene

146. cysteate transport via ABC system
   H2O [cytosol_0] + ATP [cytosol_0] + L-Cysteate [extracellular_0] => ADP [cytosol_0] + Phosphate [cytosol_0] + H+ [cytosol_0] + L-Cysteate [cytosol_0]
   Genes: (kb|g.3210.peg.187) and (kb|g.3210.peg.12) and (kb|g.3210.peg.591)

147. Mercury (Hg+2) ABC transporter
   H2O [cytosol_0] + ATP [cytosol_0] + Hg2+ [cytosol_0] => ADP [cytosol_0] + Phosphate [cytosol_0] + H+ [cytosol_0] + Hg2+ [extracellular_0]
   Genes: (kb|g.3210.peg.2734) or (kb|g.3210.peg.773)

148. L-Arginine-ABC transport, EC 3.6.3.21, 3.A.1.3.-
   H2O [cytosol_0] + ATP [cytosol_0] + L-Arginine [extracellular_0] => ADP [cytosol_0] + Phosphate [cytosol_0] + L-Arginine [cytosol_0] + H+ [cytosol_0]
   Genes: (kb|g.3210.peg.289) or (kb|g.3210.peg.468) or (kb|g.3210.peg.80) or (kb|g.3210.peg.374)

149. Ferrichrome ABC transport
   H2O [cytosol_0] + ATP [cytosol_0] + Ferrichrome [extracellular_0] => ADP [cytosol_0] + Phosphate [cytosol_0] + H+ [cytosol_0] + Ferrichrome [cytosol_0]
   Genes: (kb|g.3210.peg.3073) and (kb|g.3210.peg.3250) and unknown gene and (kb|g.3210.peg.3411)

150. butanesulfonate transport via ABC system
   H2O [cytosol_0] + ATP [cytosol_0] + butanesulfonate [extracellular_0] => ADP [cytosol_0] + Phosphate [cytosol_0] + H+ [cytosol_0] + butanesulfonate [cytosol_0]
   Genes: (kb|g.3210.peg.187) and (kb|g.3210.peg.12) and (kb|g.3210.peg.591)

151. galactarate transport in via proton symport, EC 2.A.3.1.-
   H+ [extracellular_0] + D-Mucic acid [extracellular_0] <=> H+ [cytosol_0] + D-Mucic acid [cytosol_0]
   Genes: (kb|g.3210.peg.2229) or (kb|g.3210.peg.3163)

152. galacturonate transport in via proton symport, EC 2.A.1.14.-
   H+ [extracellular_0] + D-Galacturonate [extracellular_0] <=> H+ [cytosol_0] + D-Galacturonate [cytosol_0]
   Genes: (kb|g.3210.peg.4362) or (kb|g.3210.peg.3727) or (kb|g.3210.peg.3118)

153. L-lactate reversible transport via proton symport
   H+ [extracellular_0] + L-Lactate [extracellular_0] <=> H+ [cytosol_0] + L-Lactate [cytosol_0]
   Genes: kb|g.3210.peg.2924

154. Hexadecanoate transport via proton symport
   H+ [extracellular_0] + Palmitate [extracellular_0] <=> H+ [cytosol_0] + Palmitate [cytosol_0]
   Genes: kb|g.3210.peg.4103

155. Dipeptide transport via ABC system (ala-gly), EC 3.6.3.23, 3.A.1.5.-
   H2O [cytosol_0] + ATP [cytosol_0] + L-alanylglycine [extracellular_0] => ADP [cytosol_0] + Phosphate [cytosol_0] + H+ [cytosol_0] + L-alanylglycine [cytosol_0]
   Genes: ((kb|g.3210.peg.376) or (kb|g.3210.peg.740) or (kb|g.3210.peg.3663)) or (kb|g.3210.peg.111) or ((kb|g.3210.peg.3006) or (kb|g.3210.peg.1170) or (kb|g.3210.peg.426)) or (kb|g.3210.peg.263) or ((kb|g.3210.peg.198) or (kb|g.3210.peg.1848))

156. MOPS transport via ABC system
   H2O [cytosol_0] + ATP [cytosol_0] + MOPS [extracellular_0] => ADP [cytosol_0] + Phosphate [cytosol_0] + H+ [cytosol_0] + MOPS [cytosol_0]
   Genes: (kb|g.3210.peg.187) and (kb|g.3210.peg.12) and (kb|g.3210.peg.591)

157. deoxyuridine transport in via proton symport
   H+ [extracellular_0] + Deoxyuridine [extracellular_0] <=> H+ [cytosol_0] + Deoxyuridine [cytosol_0]
   Genes: (kb|g.3210.peg.4148) or (kb|g.3210.peg.1285)

158. D-Galactose ABC transport
   H2O [cytosol_0] + ATP [cytosol_0] + Galactose [extracellular_0] => ADP [cytosol_0] + Phosphate [cytosol_0] + H+ [cytosol_0] + Galactose [cytosol_0]
   Genes: unknown gene and (kb|g.3210.peg.1494) and (kb|g.3210.peg.1115)

159. Cob(1)alamin transport via ABC system, EC 3.6.3.33
   H2O [cytosol_0] + ATP [cytosol_0] + Cbl [extracellular_0] => ADP [cytosol_0] + Phosphate [cytosol_0] + H+ [cytosol_0] + Cbl [cytosol_0]
   Genes: (kb|g.3210.peg.554) and (kb|g.3210.peg.2630) and (kb|g.3210.peg.2690) and (kb|g.3210.peg.3261)

160. Thiamine transport in via proton symport
   H+ [extracellular_0] + Thiamin [extracellular_0] <=> H+ [cytosol_0] + Thiamin [cytosol_0]
   Genes: kb|g.3210.peg.1857

161. L-tryptophan transport in via proton symport, EC 2.A.3.1.-
   L-Tryptophan [extracellular_0] + H+ [extracellular_0] <=> L-Tryptophan [cytosol_0] + H+ [cytosol_0]
   Genes: (kb|g.3210.peg.3549) or (kb|g.3210.peg.1533) or (kb|g.3210.peg.3643)

162. Cyanate transport via proton symport
   H+ [extracellular_0] + Cyanate [extracellular_0] <=> H+ [cytosol_0] + Cyanate [cytosol_0]
   Genes: (kb|g.3210.peg.3906) or (kb|g.3210.peg.3773)

163. nitrate transport in via proton symport
   H+ [extracellular_0] + Nitrate [extracellular_0] <=> H+ [cytosol_0] + Nitrate [cytosol_0]
   Genes: (kb|g.3210.peg.424) or (kb|g.3210.peg.462)

164. Nitrate reductase (Menaquinol-8)
   2 H+ [cytosol_0] + Nitrate [cytosol_0] + Menaquinol 8 [cytosol_0] <=> H2O [cytosol_0] + 2 H+ [extracellular_0] + Nitrite [cytosol_0] + Menaquinone 8 [cytosol_0]
   Genes: (((kb|g.3210.peg.957) or (kb|g.3210.peg.588)) and ((kb|g.3210.peg.912) or (kb|g.3210.peg.765)) and ((kb|g.3210.peg.2) or (kb|g.3210.peg.456)) and ((kb|g.3210.peg.153) or (kb|g.3210.peg.172))) or (kb|g.3210.peg.1176) or (kb|g.3210.peg.2216)

165. nitrite transport in via proton symport
   H+ [extracellular_0] + Nitrite [extracellular_0] <=> H+ [cytosol_0] + Nitrite [cytosol_0]
   Genes: (kb|g.3210.peg.424) or (kb|g.3210.peg.462)

166. Trimethylamine N-oxide reductase (menaquinol 8)
   H+ [extracellular_0] + (CH3)3NO [extracellular_0] + Menaquinol 8 [cytosol_0] <=> H2O [extracellular_0] + (CH3)3N [extracellular_0] + Menaquinone 8 [cytosol_0]
   Genes: ((kb|g.3210.peg.93) or (kb|g.3210.peg.804)) or (kb|g.3210.peg.840) or (kb|g.3210.peg.491)

167. Trimethylamine N-oxide reductase (demethylmenaquinol 8)
   H+ [extracellular_0] + (CH3)3NO [extracellular_0] + 2-Demethylmenaquinol 8 [cytosol_0] <=> H2O [extracellular_0] + (CH3)3N [extracellular_0] + 2-Demethylmenaquinone 8 [cytosol_0]
   Genes: ((kb|g.3210.peg.93) or (kb|g.3210.peg.804)) or (kb|g.3210.peg.840) or (kb|g.3210.peg.491)

168. Hydrogenase (Demethylmenaquinone-8: 2 protons), EC 1.18.99.1
   2 H+ [cytosol_0] + H2 [cytosol_0] + 2-Demethylmenaquinone 8 [cytosol_0] => 2 H+ [extracellular_0] + 2-Demethylmenaquinol 8 [cytosol_0]
   Genes: ((kb|g.3210.peg.1910) or (kb|g.3210.peg.3865)) and ((kb|g.3210.peg.3153) or (kb|g.3210.peg.1995))

169. Hydrogenase (menaquinone8: 2 protons), EC 1.18.99.1
   2 H+ [cytosol_0] + H2 [cytosol_0] + Menaquinone 8 [cytosol_0] => 2 H+ [extracellular_0] + Menaquinol 8 [cytosol_0]
   Genes: ((kb|g.3210.peg.1910) or (kb|g.3210.peg.3865)) and ((kb|g.3210.peg.3153) or (kb|g.3210.peg.1995))

170. cytochrome oxidase bd (menaquinol-8: 2 protons)
   0.5 O2 [cytosol_0] + 2 H+ [cytosol_0] + Menaquinol 8 [cytosol_0] => H2O [cytosol_0] + 2 H+ [extracellular_0] + Menaquinone 8 [cytosol_0]
   Genes: ((kb|g.3210.peg.464) or (kb|g.3210.peg.1101) or (kb|g.3210.peg.338) or (kb|g.3210.peg.1574)) or (kb|g.3210.peg.1061) or (kb|g.3210.peg.1320) or ((kb|g.3210.peg.1789) or (kb|g.3210.peg.395)) or (kb|g.3210.peg.1521) or (kb|g.3210.peg.1757) or (kb|g.3210.peg.292)

171. Nitrate reductase (Ubiquinol-8), EC 1.7.99.4
   2 H+ [cytosol_0] + Nitrate [cytosol_0] + Ubiquinol-8 [cytosol_0] => H2O [cytosol_0] + 2 H+ [extracellular_0] + Nitrite [cytosol_0] + Ubiquinone-8 [cytosol_0]
   Genes: (((kb|g.3210.peg.957) or (kb|g.3210.peg.588)) and ((kb|g.3210.peg.912) or (kb|g.3210.peg.765)) and ((kb|g.3210.peg.2) or (kb|g.3210.peg.456)) and ((kb|g.3210.peg.153) or (kb|g.3210.peg.172))) or (kb|g.3210.peg.1176) or ((kb|g.3210.peg.1755) and (kb|g.3210.peg.1450) and (kb|g.3210.peg.1502) and (kb|g.3210.peg.1268))

172. Proton sodium antiport
   H+ [cytosol_0] + Na+ [extracellular_0] <=> H+ [extracellular_0] + Na+ [cytosol_0]
   Genes: kb|g.3210.peg.710

173. Dipeptide transport via ABC system (gly-met), EC 3.6.3.23, 3.A.1.5.-
   H2O [cytosol_0] + ATP [cytosol_0] + Gly-Met [extracellular_0] => ADP [cytosol_0] + Phosphate [cytosol_0] + H+ [cytosol_0] + Gly-Met [cytosol_0]
   Genes: ((kb|g.3210.peg.376) or (kb|g.3210.peg.740) or (kb|g.3210.peg.3663)) or (kb|g.3210.peg.111) or ((kb|g.3210.peg.3006) or (kb|g.3210.peg.1170) or (kb|g.3210.peg.426)) or (kb|g.3210.peg.263) or ((kb|g.3210.peg.198) or (kb|g.3210.peg.1848))

174. Uracil ion-coupled transport, EC 2.A.40.-.-
   H+ [extracellular_0] + Uracil [extracellular_0] <=> H+ [cytosol_0] + Uracil [cytosol_0]
   Genes: ((kb|g.3210.peg.484) or (kb|g.3210.peg.1155)) or (kb|g.3210.peg.1857)

175. Lactose transport via proton symport
   H+ [extracellular_0] + LACT [extracellular_0] <=> H+ [cytosol_0] + LACT [cytosol_0]
   Genes: kb|g.3210.peg.3747

176. D-Xylose-ABC transport
   H2O [cytosol_0] + ATP [cytosol_0] + Xylose [extracellular_0] => ADP [cytosol_0] + Phosphate [cytosol_0] + H+ [cytosol_0] + Xylose [cytosol_0]
   Genes: (kb|g.3210.peg.2042) and (kb|g.3210.peg.2885) and (kb|g.3210.peg.2152)

177. Lead (Pb+2) ABC transporter
   H2O [cytosol_0] + ATP [cytosol_0] + Pb [cytosol_0] => ADP [cytosol_0] + Phosphate [cytosol_0] + H+ [cytosol_0] + Pb [extracellular_0]
   Genes: (kb|g.3210.peg.2734) or (kb|g.3210.peg.773)

178. ADNt2r
   H+ [extracellular_0] + Adenosine [extracellular_0] <=> H+ [cytosol_0] + Adenosine [cytosol_0]
   Genes: (kb|g.3210.peg.4148) or (kb|g.3210.peg.1285)

179. cobalt transport in/out via permease (no H+)
   Co2+ [cytosol_0] <=> Co2+ [extracellular_0]
   Genes: (kb|g.3210.peg.1213) or (kb|g.3210.peg.1180)

180. D-alanine transport in via proton symport, EC 2.A.3.1.-
   H+ [extracellular_0] + D-Alanine [extracellular_0] <=> H+ [cytosol_0] + D-Alanine [cytosol_0]
   Genes: ((kb|g.3210.peg.3504) and unknown gene) or (kb|g.3210.peg.3504)

181. Maltose-ABC transport, EC 3.6.3.18, 3.6.3.19, 3.A.1.1.-
   H2O [cytosol_0] + ATP [cytosol_0] + Maltose [extracellular_0] => ADP [cytosol_0] + Phosphate [cytosol_0] + H+ [cytosol_0] + Maltose [cytosol_0]
   Genes: (kb|g.3210.peg.1587) or ((kb|g.3210.peg.1378) and (kb|g.3210.peg.1461) and (kb|g.3210.peg.1161)) or (kb|g.3210.peg.1167) or ((kb|g.3210.peg.3273) or (kb|g.3210.peg.1083))

182. Gly-Phe ABC transporters, EC 3.A.1.5.-
   H2O [cytosol_0] + ATP [cytosol_0] + Gly-Phe [extracellular_0] => ADP [cytosol_0] + Phosphate [cytosol_0] + Gly-Phe [cytosol_0]
   Genes: ((kb|g.3210.peg.376) or (kb|g.3210.peg.740) or (kb|g.3210.peg.3663)) or (kb|g.3210.peg.111) or ((kb|g.3210.peg.3006) or (kb|g.3210.peg.1170) or (kb|g.3210.peg.426)) or (kb|g.3210.peg.263) or ((kb|g.3210.peg.198) or (kb|g.3210.peg.1848))

183. Thiamin-ABC transport, EC 7.6.2.p
   H2O [cytosol_0] + ATP [cytosol_0] + Thiamin [extracellular_0] => ADP [cytosol_0] + Phosphate [cytosol_0] + H+ [cytosol_0] + Thiamin [cytosol_0]
   Genes: (kb|g.3210.peg.3449) and (kb|g.3210.peg.3630) and (kb|g.3210.peg.3602)

184. Urea transport via facilitate diffusion
   Urea [extracellular_0] <=> Urea [cytosol_0]
   Genes: unknown gene

185. Putrescine-ABC transport, EC 3.6.3.31
   H2O [cytosol_0] + ATP [cytosol_0] + Putrescine [extracellular_0] => ADP [cytosol_0] + Phosphate [cytosol_0] + H+ [cytosol_0] + Putrescine [cytosol_0]
   Genes: (kb|g.3210.peg.26) and ((kb|g.3210.peg.4369) or (kb|g.3210.peg.312)) and (kb|g.3210.peg.897) and ((kb|g.3210.peg.5) or (kb|g.3210.peg.4258)) and ((kb|g.3210.peg.4227) or (kb|g.3210.peg.18)) and ((kb|g.3210.peg.4216) or (kb|g.3210.peg.747)) and (kb|g.3210.peg.11)

186. Cobalamin uptake in via ABC transport, EC 3.6.3.33
   H2O [cytosol_0] + ATP [cytosol_0] + Vitamin B12r [extracellular_0] => ADP [cytosol_0] + Phosphate [cytosol_0] + H+ [cytosol_0] + Vitamin B12r [cytosol_0]
   Genes: (kb|g.3210.peg.2630) and (kb|g.3210.peg.2690) and (kb|g.3210.peg.3261)

187. Dipeptide transport via ABC system (ala-thr), EC 3.A.1.5.-
   H2O [cytosol_0] + ATP [cytosol_0] + ala-L-Thr-L [extracellular_0] => ADP [cytosol_0] + Phosphate [cytosol_0] + H+ [cytosol_0] + ala-L-Thr-L [cytosol_0]
   Genes: ((kb|g.3210.peg.376) or (kb|g.3210.peg.740) or (kb|g.3210.peg.3663)) or (kb|g.3210.peg.111) or ((kb|g.3210.peg.3006) or (kb|g.3210.peg.1170) or (kb|g.3210.peg.426)) or (kb|g.3210.peg.263) or ((kb|g.3210.peg.198) or (kb|g.3210.peg.1848))

188. Tetradecanoate transport via proton symport
   H+ [extracellular_0] + Myristic acid [extracellular_0] <=> H+ [cytosol_0] + Myristic acid [cytosol_0]
   Genes: kb|g.3210.peg.4103

189. D-Methionine-ABC transport, EC 7.4.2.j
   H2O [cytosol_0] + ATP [cytosol_0] + D-Methionine [extracellular_0] => ADP [cytosol_0] + Phosphate [cytosol_0] + H+ [cytosol_0] + D-Methionine [cytosol_0]
   Genes: ((kb|g.3210.peg.3724) or (kb|g.3210.peg.3507)) and (kb|g.3210.peg.3241) and unknown gene

190. Dipeptide transport via ABC system (gly-pro-L), EC 3.A.1.5.-
   H2O [cytosol_0] + ATP [cytosol_0] + gly-pro-L [extracellular_0] => ADP [cytosol_0] + Phosphate [cytosol_0] + H+ [cytosol_0] + gly-pro-L [cytosol_0]
   Genes: ((kb|g.3210.peg.376) or (kb|g.3210.peg.740) or (kb|g.3210.peg.3663)) or (kb|g.3210.peg.111) or ((kb|g.3210.peg.3006) or (kb|g.3210.peg.1170) or (kb|g.3210.peg.426)) or (kb|g.3210.peg.263) or ((kb|g.3210.peg.198) or (kb|g.3210.peg.1848))

191. allantoin transport in via proton symport
   H+ [extracellular_0] + Allantoin [extracellular_0] <=> H+ [cytosol_0] + Allantoin [cytosol_0]
   Genes: (kb|g.3210.peg.592) or (kb|g.3210.peg.1857)

192. L-Glutamate-ABC transport, EC 3.6.3.21
   H2O [cytosol_0] + ATP [cytosol_0] + L-Glutamate [extracellular_0] => ADP [cytosol_0] + Phosphate [cytosol_0] + L-Glutamate [cytosol_0] + H+ [cytosol_0]
   Genes: (kb|g.3210.peg.2547) and ((kb|g.3210.peg.2127) or (kb|g.3210.peg.167)) and ((kb|g.3210.peg.243) or (kb|g.3210.peg.2107)) and ((kb|g.3210.peg.2335) or (kb|g.3210.peg.282))

193. hydrogenase (ubiquinone-8: 2 protons), EC 1.18.99.1
   2 H+ [cytosol_0] + H2 [cytosol_0] + Ubiquinone-8 [cytosol_0] => 2 H+ [extracellular_0] + Ubiquinol-8 [cytosol_0]
   Genes: (((kb|g.3210.peg.1910) or (kb|g.3210.peg.3865)) and ((kb|g.3210.peg.3153) or (kb|g.3210.peg.1995))) or (((kb|g.3210.peg.464) or (kb|g.3210.peg.1101) or (kb|g.3210.peg.338) or (kb|g.3210.peg.1574)) and (kb|g.3210.peg.1670) and (kb|g.3210.peg.1748) and (kb|g.3210.peg.1611) and (kb|g.3210.peg.1611) and (kb|g.3210.peg.1777) and (kb|g.3210.peg.1398) and (kb|g.3210.peg.1611) and (kb|g.3210.peg.1322) and ((kb|g.3210.peg.1919) or (kb|g.3210.peg.1982)))

194. TYRt6, EC 2.A.3.1.-
   H+ [extracellular_0] + L-Tyrosine [extracellular_0] <=> H+ [cytosol_0] + L-Tyrosine [cytosol_0]
   Genes: (kb|g.3210.peg.3549) or (kb|g.3210.peg.429)

195. Deoxycytidine ion-coupled transport
   H+ [extracellular_0] + Deoxycytidine [extracellular_0] <=> H+ [cytosol_0] + Deoxycytidine [cytosol_0]
   Genes: (kb|g.3210.peg.4148) or (kb|g.3210.peg.1285)

196. Fe3+-ABC transport, EC 3.6.3.30, 7.2.2.e
   H2O [cytosol_0] + ATP [cytosol_0] + fe3 [extracellular_0] => ADP [cytosol_0] + Phosphate [cytosol_0] + H+ [cytosol_0] + fe3 [cytosol_0]
   Genes: unknown gene

197. H2Ot5
   H2O [cytosol_0] => H2O [extracellular_0]
   Genes: unknown gene

198. CO2 transport via diffusion
   CO2 [extracellular_0] <=> CO2 [cytosol_0]
   Genes: unknown gene

199. O2 transport via diffusion
   O2 [extracellular_0] <=> O2 [cytosol_0]
   Genes: unknown gene

200. Menaquinone transport
   Menaquinone 7 [extracellular_0] => Menaquinone 7 [cytosol_0]
   Genes: unknown gene

201. riboflavin transport in/out via proton symport
   H+ [extracellular_0] + Riboflavin [extracellular_0] => H+ [cytosol_0] + Riboflavin [cytosol_0]
   Genes: unknown gene

202. magnesium transport in/out via permease (no H+), EC 1.A.35.-.-
   Mg [cytosol_0] <=> Mg [extracellular_0]
   Genes: (kb|g.3210.peg.1213) or (kb|g.3210.peg.1180)

203. magnesium transport via ABC system, EC 3.6.3.2, 7.2.2.m
   H2O [cytosol_0] + ATP [cytosol_0] + Mg [extracellular_0] => ADP [cytosol_0] + Phosphate [cytosol_0] + H+ [cytosol_0] + Mg [cytosol_0]
   Genes: unknown gene

204. D-Ribose ABC transport, EC 3.6.3.17
   H2O [cytosol_0] + ATP [cytosol_0] + D-Ribose [extracellular_0] => ADP [cytosol_0] + Phosphate [cytosol_0] + H+ [cytosol_0] + D-Ribose [cytosol_0]
   Genes: (kb|g.3210.peg.3950) and ((kb|g.3210.peg.3367) or (kb|g.3210.peg.2751)) and ((kb|g.3210.peg.2566) or (kb|g.3210.peg.3765)) and (kb|g.3210.peg.3310)

205. D-ribose transport out via ABC system, EC 3.A.1.2.-
   H2O [cytosol_0] + ATP [cytosol_0] + D-Ribose [cytosol_0] => ADP [cytosol_0] + Phosphate [cytosol_0] + H+ [cytosol_0] + D-Ribose [extracellular_0]
   Genes: (kb|g.3210.peg.3950) and ((kb|g.3210.peg.3367) or (kb|g.3210.peg.2751)) and ((kb|g.3210.peg.2566) or (kb|g.3210.peg.3765)) and (kb|g.3210.peg.3310)

206. succinate transporter in/out via proton symport, EC 2.A.56.-.-
   Succinate [extracellular_0] + H+ [extracellular_0] <=> Succinate [cytosol_0] + H+ [cytosol_0]
   Genes: (kb|g.3210.peg.2701) or (kb|g.3210.peg.3454)

207. Succintate transport via proton symport (3 H)
   Succinate [extracellular_0] + 3 H+ [extracellular_0] <=> Succinate [cytosol_0] + 3 H+ [cytosol_0]
   Genes: unknown gene and (kb|g.3210.peg.1239)

208. Citrate transport via succinate antiport
   Succinate [cytosol_0] + Citrate [extracellular_0] <=> Succinate [extracellular_0] + Citrate [cytosol_0]
   Genes: (kb|g.3210.peg.3971) or (kb|g.3210.peg.2524)

209. Copper transport via ABC system
   H2O [cytosol_0] + ATP [cytosol_0] + Cu2+ [extracellular_0] => ADP [cytosol_0] + Phosphate [cytosol_0] + Cu2+ [cytosol_0] + H+ [cytosol_0]
   Genes: (kb|g.3210.peg.2734) or (kb|g.3210.peg.773)

210. Copper export via ATPase, EC 3.6.3.-, 3.6.3.4, 3.A.3.-.-
   H2O [cytosol_0] + ATP [cytosol_0] + Cu2+ [cytosol_0] => ADP [cytosol_0] + Phosphate [cytosol_0] + Cu2+ [extracellular_0] + H+ [cytosol_0]
   Genes: (kb|g.3210.peg.2734) or (kb|g.3210.peg.773)